MetaCyc:pyrimidine deoxyribonucleotide phosphorylation in an organism or community that the file does not name
Subsystem of Model Exported from COBRA Toolbox (emilpaulitz/PCM), a genome-scale metabolic model of an organism or community that the file does not name. It holds 13 reactions and 3 genes.

- Adenosine 5-triphosphate + H+, proton + dTDP + 0.0486281 prot_O49203 → Adenosine 5-diphosphate + dTTP in the chloroplast. ATP:dTDP phosphotransferase (EC 2.7.4.6), encoded by At4g11010.
- Adenosine 5-diphosphate + dTTP + 0.00342846 prot_O49203 → Adenosine 5-triphosphate + H+, proton + dTDP in the chloroplast. ATP:dTDP phosphotransferase (reversible) (EC 2.7.4.6), encoded by At4g11010.
- Adenosine 5-triphosphate + H+, proton + dTDP + 0.0487018 prot_Q8LAH8 → Adenosine 5-diphosphate + dTTP in the chloroplast. ATP:dTDP phosphotransferase (EC 2.7.4.6), encoded by At4g23900.
- Adenosine 5-diphosphate + dTTP + 0.00343365 prot_Q8LAH8 → Adenosine 5-triphosphate + H+, proton + dTDP in the chloroplast. ATP:dTDP phosphotransferase (reversible) (EC 2.7.4.6), encoded by At4g23900.
- Adenosine 5-triphosphate + H+, proton + dTDP + 0.0482804 prot_O64903 → Adenosine 5-diphosphate + dTTP in the chloroplast. ATP:dTDP phosphotransferase (EC 2.7.4.6), encoded by At5g63310.
- Adenosine 5-diphosphate + dTTP + 0.00340394 prot_O64903 → Adenosine 5-triphosphate + H+, proton + dTDP in the chloroplast. ATP:dTDP phosphotransferase (reversible) (EC 2.7.4.6), encoded by At5g63310.
- Adenosine 5-triphosphate + H+, proton + dTMP + 0.44804 prot_standard → Adenosine 5-diphosphate + dTDP in the chloroplast. ATP:dTMP phosphotransferase (EC 2.7.4.12, 2.7.4.9), no gene assigned. Imported from aragem model, gpr from Uniprot
- Adenosine 5-diphosphate + dCTP + 0.00342846 prot_O49203 → Adenosine 5-triphosphate + H+, proton + dCDP in the chloroplast. ATP:dCDP phosphotransferase (reversible) (EC 2.7.4.6), encoded by At4g11010.
- Adenosine 5-triphosphate + H+, proton + dCDP + 0.0674371 prot_O49203 → Adenosine 5-diphosphate + dCTP in the chloroplast. ATP:dCDP phosphotransferase (EC 2.7.4.6), encoded by At4g11010.
- Adenosine 5-diphosphate + dCTP + 0.00343365 prot_Q8LAH8 → Adenosine 5-triphosphate + H+, proton + dCDP in the chloroplast. ATP:dCDP phosphotransferase (reversible) (EC 2.7.4.6), encoded by At4g23900.
- Adenosine 5-triphosphate + H+, proton + dCDP + 0.0675393 prot_Q8LAH8 → Adenosine 5-diphosphate + dCTP in the chloroplast. ATP:dCDP phosphotransferase (EC 2.7.4.6), encoded by At4g23900.
- Adenosine 5-diphosphate + dCTP + 0.00340394 prot_O64903 → Adenosine 5-triphosphate + H+, proton + dCDP in the chloroplast. ATP:dCDP phosphotransferase (reversible) (EC 2.7.4.6), encoded by At5g63310.
- Adenosine 5-triphosphate + H+, proton + dCDP + 0.0669549 prot_O64903 → Adenosine 5-diphosphate + dCTP in the chloroplast. ATP:dCDP phosphotransferase (EC 2.7.4.6), encoded by At5g63310.